One subsystem of GCA_013393365.1 (dienerlab/2026_strain_course), a genome-scale metabolic model of an organism or community that the file does not name: 5 reactions and 2 genes.

reaction | equation | compartment | EC | gene rule | PMID
alpha-D-Glucose 1-phosphate 1,6-phosphomutase | Glucose-1-phosphate ⇌ D-glucose-6-phosphate | cytosol | 5.4.2.2 | AP022321_1_1503 | -
D-Ribose 1,5-phosphomutase | Ribose 1-phosphate ⇌ ribose-5-phosphate | cytosol | 5.4.2.2 | AP022321_1_1040 or AP022321_1_1503 | -
alpha-D-Hexose 1-phosphate 1,6-phosphomutase | alpha-D-Hexose 1-phosphate ⇌ alpha-D-Hexose 6-phosphate | cytosol | 5.4.2.2 | AP022321_1_1503 | -
alpha-D-glucose 1,6-phosphomutase | Glucose-1-phosphate ⇌ beta-D-Glucose 6-phosphate | cytosol | 5.4.2.2 | AP022321_1_1503 | -
D-Ribose 1,5-phosphomutase | Ribose 1-phosphate ⇌ alpha-D-Ribose 5-phosphate | cytosol | 5.4.2.2 | AP022321_1_1040 or AP022321_1_1503 | -

Genes: AP022321_1_1503, AP022321_1_1040

Subsystem: glycogen degradation II